Exchange and demand reactions in Rhizobium leguminosarum bv trifolii WSM1689
Subsystem of EMBL GEMs Rhizobium leguminosarum bv trifolii WSM1689, a genome-scale metabolic model of Rhizobium leguminosarum bv trifolii WSM1689. It holds 197 reactions.

Boundary reactions, extracellular space, both ways: D-Glucose; H2O; 2',3'-Cyclic AMP; 2',3'-Cyclic CMP; 2',3'-Cyclic GMP; 2',3'-Cyclic UMP; 2-Dehydro-D-gluconate; H+; 2-Phosphoglycolate; 3,4-Dihydroxy-trans-cinnamate; L-Leucine; 3'-AMP; 3'-cmp; 3'-GMP; 3 Hydroxyphenylacetic acid; 3-Methylbutanoic acid; 3'-UMP; 4-Hydroxybenzaldehyde; 4-Hydroxybenzoate; L-Alanine; Chloride; Dextrin; L-Arabinose; Acetoacetate; Acetaldehyde; Acetate; Choline; N-Acetylneuraminate; Phosphate; Ammonium; 2-Oxoglutarate; L-Malate; L-Asparagine; D-Alanine; L-Glutamine; Glycine; L-Threonine; Cys-Gly; Maltose; N-Acetyl-D-glucosamine(anhydrous)N-Acetylmuramic acid; D Arabinose; Fe3+; L-Lysine; Ornithine; L-Aspartate; Arsenite; Arsenate; Potassium; L-Proline; Methanol; Butanol; Butanesulfonate; Butanesulfonate; Butyrate (n-C4:0); Benzyl alcohol; Benzoate; Calcium; Choline sulfate; Magnesium; Mn2+; Co2+; Zinc; Succinate; Formate; Oxalate; CO2; Coniferol; Cu2+; Cu+; O2; L-Glutamate; Decanoate (n-C10:0); Dodecanoate (n-C12:0); D-Lactate; Deoxyribose; D-Galacturonate; Hexadecanoate (n-C16:0); Hexadecenoate (n-C16:1); Octadecanoate (n-C18:0); Octadecenoate (n-C18:1); Tetradecanoate (n-C14:0); Ethanolamine; Ethanesulfonate; Ethanesulfonate; Ethanol; H2; Fe2+; Enterochelin; Fe-enterobactin; Folate; D-Fructose; L-Fucose; Fumarate; Sn-Glycero-3-phosphocholine; Sn-Glycero-3-phospho-1-inositol; Glycerophosphoserine; D-Galactose; D-Galactonate; D-Galactarate; Galactomannan(n=4 repeat units mannose, alpha-1,4 man); Galactomannan (n=600 repeat units mannose, alpha-1,4 man); Galactomannan(n=6 repeat units mannose, alpha-1,4 man); Reduced glutathione; D-Gluconate; D-Glucuronate; Beta-1,3/1,4-glucan (Barley, n=6, Glc beta1->3,4 Glc); Beta-1,3/1,4-glucan (Barley, n=4, Glc beta1->3,4 Glc); Glycerol 3-phosphate; Glycine betaine; Glycerol 2-phosphate; Glycerol; Guanine; Hydrogen sulfide; 3-hydroxycinnamic acid; Hexanesulfonate; L-Histidine; 4-Hydroxyphenylacetate; 3-(3-hydroxy-phenyl)propionate; Hypoxanthine; Taurine; Indole 3 acetaldehyde; L-Isoleucine; Myo-Inositol; Isethionic acid; Isethionate; KDO(2)-lipid IV(A); Alpha L Arabinan; Lactose; L-Lactate; Laminaribiose; Laminarin (n=30 repeat units, beta -1,3 glc); D-Malate; Maltoheptaose; Mannotetraose; Two linked disacharide pentapeptide murein units (uncrosslinked, middle of chain); Two disacharide linked murein units, pentapeptide crosslinked tetrapeptide (A2pm->D-ala) (middle of chain); Three disacharide linked murein units (pentapeptide crosslinked tetrapeptide (A2pm->D-ala) tetrapeptide corsslinked tetrapeptide (A2pm->D-ala)) (middle of chain); Two disacharide linked murein units, tetrapeptide corsslinked tetrapeptide (A2pm->D-ala) (middle of chain); Three disacharide linked murein units (tetrapeptide crosslinked tetrapeptide (A2pm->D-ala) & tetrapeptide corsslinked tetrapeptide (A2pm->D-ala)) (middle of chain); Two linked disacharide pentapeptide and tetrapeptide murein units (uncrosslinked, middle of chain); Two linked disacharide tetrapeptide murein units (uncrosslinked, middle of chain); Two linked disacharide tetrapeptide and tripeptide murein units (uncrosslinked, middle of chain); Two linked disacharide pentapeptide and tripeptide murein units (uncrosslinked, middle of chain); Melibiose; L-Methionine; Molybdate; Methanesulfonate; NMN; Nitrite; N Ribosylnicotinamide C11H15N2O5.
Boundary reactions, extracellular space, both ways: Nitrate; Oxaloacetate; Undecaprenyl diphosphate galactose-rhamnose-mannose-abequose-acetyl; Octanoate (n-C8:0); Orotate; Phenylacetic acid; Propionate (n-C3:0); Phenylpropanoate; L-Prolinylglycine; Putrescine; Pyruvate; Sulfate; L-Valine; Raffinose; Ribitol; Spermidine; D-Ribose; L-Rhamnose; Salmochelin-S4-Fe-III; Salmochelin-S4; D-Sorbitol; Shikimate; Sulfite; Sulfur; Sucrose; Sulfoacetate; Sulfoacetate; D-tartrate; L-tartrate; Thiamin; Toluene; Trehalose; Thiosulfate; Tetradecenoate (n-C14:1); Xylan (12 backbone units, 3 glcur side chain); Xylan (4 backbone units, 1 glcur side chain); Xylan (8 backbone units, 2 glcur side chain); Xylotriose; D-Xylose; Xylobiose; L-Xylulose.
Boundary reactions, cytosol, leaves the system: 2-Octaprenyl-6-hydroxyphenol; 5'-deoxyribose; Heme O; Lipoate (protein bound); Molybdate; Siroheme.